One subsystem of Wigglesworthia glossinidia endosymbiont of Glossina brevipalpis SEED model (ModelSEED/ProjectNotebooks), a genome-scale metabolic model of Wigglesworthia glossinidia endosymbiont of Glossina brevipalpis: 3 reactions and 3 genes.

1. L-Homoserine:NADP+ oxidoreductase, EC 1.1.1.3
   NADP + L-Homoserine <-> NADPH + H+ + L-Aspartate4-semialdehyde  (cytosol)
   Genes: peg.589

2. ATP:L-methione S-adenosyltransferase, EC 2.5.1.6
   H2O + ATP + L-Methionine -> Phosphate + PPi + S-Adenosyl-L-methionine  (cytosol)
   Genes: peg.314

3. S-Adenosyl-L-homocysteine homocysteinylribohydrolase, EC 3.2.2.9
   H2O + S-Adenosyl-homocysteine <-> Adenine + S-Ribosylhomocysteine  (cytosol)
   Genes: peg.434

Genes: peg.589, peg.314, peg.434

Subsystem: Methionine Biosynthesis